Path2Models BMID000000142521: C5-Branched dibasic acid metabolism
Organism: Corynebacterium glutamicum (strain ATCC 13032 / DSM 20300 / JCM 1318 / LMG 3730 / NCIMB 10025)
5 reactions and 9 genes.
The model assigns no subsystems; reactions are grouped by the KEGG pathway of their KEGG reaction, so a group may be only a fragment of its pathway. Arrows are two-way because the pipeline did not curate directions.

- H2O + citraconate(2-) ⇌ D-erythro-3-methylmalate(2-) in the intracellular. R03898 (EC 4.2.1.35), encoded by cg1487 or cg1488.
- NADH(2-) + CO(2) + 2-oxobutanoate ⇌ D-erythro-3-methylmalate(2-) + NAD(+) in the intracellular. (2R,3S)-3-methylmalate:NAD+ oxidoreductase (EC 1.1.1.85, 1.1.1.n5), encoded by cg1453.
- H2O + citraconate(2-) ⇌ D-citramalate(2-) in the intracellular. (R)-2-Methylmalate hydro-lyase (EC 4.2.1.35), encoded by cg1487 or cg1488.
- H(+) + 2 pyruvate ⇌ CO(2) + 2-acetyllactate in the intracellular. pyruvate:pyruvate acetaldehydetransferase (decarboxylating) (EC 2.2.1.6, 4.1.3.18), encoded by cg1435 or cg1436 or MetaCyc_GJDM_1255_MONOMER or MetaCyc_GJDM_1256_MONOMER.
- CoA + itaconate(2-) + ATP ⇌ itaconyl-CoA(5-) + ADP + phosphate in the intracellular. Itaconate:CoA ligase (ADP-forming) (EC 6.2.1.5), encoded by cg2836 or cg2837.

Genes: cg1487, cg1488, cg1453, cg1435, cg1436, MetaCyc_GJDM_1255_MONOMER, MetaCyc_GJDM_1256_MONOMER, cg2836, cg2837